A KEGG organism pathway
Organism: Rhodopseudomonas palustris TIE-1 (Prokaryotes > Bacteria > Alphaproteobacteria > Rhodopseudomonas)
Derived from the reference map by orthology, which does not show that the pathway is active here.

Interactions and regulation (reference wiring, genes placed by orthology)
Key: -> activation, -| inhibition, => induced expression, =| repressed expression, --- binding, -+- dissociation, ..> indirect effect, -/- lost interaction, ... state change.
Rpal_0357 [ptsH] -> Rpal_0358 [manXa] (phosphorylation)
Rpal_0358 [manXa] is linked to D-Mannose 6-phosphate (relation type not given)
D-Mannose is linked to Rpal_0358 [manXa] (relation type not given)
Nitrogen is linked to Rpal_0054 [ptsN]/Rpal_3408 [ptsN] (relation type not given)

Genes
Rpal_0357: Phosphotransferase system, phosphocarrier protein HPr [K02784]
Rpal_0358: PTS system fructose subfamily IIA component [K02793; EC 2.7.1.191]
Rpal_0609: PTSINtr with GAF domain, PtsP [K08484; EC 2.7.3.9]
Rpal_0054: PTS IIA-like nitrogen-regulatory protein PtsN [K02806; EC 2.7.1.-]
Rpal_3408: putative PTS IIA-like nitrogen-regulatory protein PtsN [K02806; EC 2.7.1.-]

Compounds on the reference map, across all species
Pyruvate; D-Glucose; Ascorbate; Phosphoenolpyruvate; Sucrose; D-Glucose 6-phosphate; D-Fructose; D-Galactose; N-Acetyl-D-glucosamine; D-Mannose; Cellobiose; Maltose; Lactose; D-Mannose 6-phosphate; D-Glucosamine; D-Glucosamine 6-phosphate; D-Fructose 1,6-bisphosphate; N-Acetyl-D-glucosamine 6-phosphate; Mannitol; D-Mannitol 1-phosphate; alpha,alpha'-Trehalose 6-phosphate; Nitrogen; D-Sorbitol; alpha,alpha-Trehalose; D-Fructose 1-phosphate; Sorbitol 6-phosphate; D-Galactose 6-phosphate; N-Acetyl-D-galactosamine; Salicin; Sorbose; Chitobiose; Galactitol; D-Glucoside; D-Galactosamine; N-Acetylmuramate; Sorbose 1-phosphate; Maltose 6'-phosphate; 2-Amino-2-deoxy-D-gluconate; 6-Phospho-beta-D-glucosyl-(1,4)-D-glucose; Lactose 6'-phosphate; Arbutin; Arbutin 6-phosphate; Salicin 6-phosphate; Galactitol 1-phosphate; N-Acetyl-D-galactosamine 6-phosphate; D-Galactosamine 6-phosphate; 2-O-(alpha-D-Mannosyl)-D-glycerate; L-Ascorbate 6-phosphate; Fructoselysine; Fructoselysine 6-phosphate; Sucrose 6-phosphate; N-Acetylmuramic acid 6-phosphate; 2-O-(6-Phospho-alpha-mannosyl)-D-glycerate; D-Glucosaminate-6-phosphate; Glucoselysine; Glucoselysine-6-phosphate; N,N'-Diacetylchitobiose 6'-phosphate

The pathway described above: Phosphotransferase system (PTS) - Rhodopseudomonas palustris TIE-1
KEGG pathway rpt02060
Class: Environmental Information Processing > Membrane transport

The phosphoenolpyruvate (PEP)-dependent phosphotransferase system (PTS) is a major mechanism used by bacteria for uptake of carbohydrates, particularly hexoses, hexitols, and disaccharides, where the source of energy is from PEP. The PTS consists of two general components, enzyme I (EI) and histidine phosphocarrier protein (HPr), and of membrane-bound sugar specific permeases (enzymes II). Each enzyme II (EII) complex consists of one or two hydrophobic integral membrane domains (domains C and D) and two hydrophilic domains (domains A and B). EII complexes may exist as distinct proteins or as a single multidomain protein. The PTS catalyzes the uptake of carbohydrates and their conversion into their respective phosphoesters during transport. There are four successive phosphoryl transfers in the PTS. Initial autophosphorylation of EI, using PEP as a substrate, is followed by transfer of the phosphoryl group from EI to HPr. EIIA catalyzes the self-phosphoryl transfer from HPr after which the phosphoryl group is transferred to histidine or cysteine residues of EIIB. The sugar is transported through the membrane-bound EIIC and is phosphorylated by the appropriate sugar-specific EIIB.

Related pathways
Fructose and mannose metabolism
